One subsystem of KBase model GCF_000517565.1, a genome-scale metabolic model of Desulfurella acetivorans A63: 3 reactions.
The model file names no subsystems; reactions are grouped by the subsystem or pathway that their identifiers have in BiGG, VMH, KEGG or MetaCyc, so a group may be only a fragment of its pathway.

reaction | equation | compartment | EC | gene rule | PMID
stearoyl-CoA desaturase (n-C18:0CoA -> n-C18:1CoA) | 2 H2O + NADP + Octadecenoyl-CoA -> NADPH + O2 + 2 H+ + strcoa | cytosol | - | - | -
Fatty acid oxidation (n-C16:1) | 7 NADH + PPi + AMP + 8 Acetyl-CoA + 2 H+ + 6 FADH2 -> 7 H2O + ATP + 7 NAD + 8 CoA + 6 FAD + hexadecenoate | cytosol | - | - | -
fatty acid synthase (n-C16:1) | 3 H2O + 3 NADP + CoA + CO2 + hexadecenoate -> 3 NADPH + O2 + 4 H+ + Malonyl-CoA + Myristic acid | cytosol | - | - | -

Subsystem: Fatty Acid Metabolism